One subsystem of Model Exported from COBRA Toolbox (duartetorreserick/Genome-scale_metabolic_reconstruction), a genome-scale metabolic model of an organism or community that the file does not name: 8 reactions and 27 genes.
The model file names no subsystems; reactions are grouped by the subsystem or pathway that their identifiers have in BiGG, VMH, KEGG or MetaCyc, so a group may be only a fragment of its pathway.

- alpha-D-glucose 6-phosphate <=> beta-D-glucose 6-phosphate in the cytosol. alpha-D-Glucose 6-phosphate ketol-isomerase (EC 5.1.3.15), encoded by G_PHVUL.010G163100 [PHVUL.010G163100] or G_PHVUL.003G143300 [PHVUL.003G143300] or G_PHVUL.009G238300 [PHVUL.009G238300] or G_PHVUL.004G005300 [PHVUL.004G005300] or G_PHVUL.006G109800 [PHVUL.006G109800] or G_PHVUL.002G295500 [PHVUL.002G295500] or G_PHVUL.002G031900 [PHVUL.002G031900] or G_PHVUL.002G162300 [PHVUL.002G162300].
- H+ + NADPH + 3-phospho-D-glyceroyl-phosphate => phosphate + NADP+ + D-glyceraldehyde 3-phosphate in the cytosol. 1.2.1.13-RXN, encoded by G_PHVUL.009G006600 [PHVUL.009G006600] or G_PHVUL.001G098100 [PHVUL.001G098100].
- H2O + NADP+ + D-glyceraldehyde 3-phosphate => 2 H+ + NADPH + 3-phospho-D-glycerate in the cytosol. 1.2.1.9-RXN, encoded by G_PHVUL.003G157200 [PHVUL.003G157200] or G_PHVUL.001G045700 [PHVUL.001G045700].
- 2-phospho-D-glycerate <=> 3-phospho-D-glycerate in the cytosol. 3PGAREARR-RXN (EC 5.4.2.12), encoded by G_PHVUL.008G021600 [PHVUL.008G021600] or G_PHVUL.008G077900 [PHVUL.008G077900].
- 2-phospho-D-glycerate <=> H2O + phosphoenolpyruvate in the cytosol. 2PGADEHYDRAT-RXN (EC 4.2.1.11), encoded by G_PHVUL.009G191100 [PHVUL.009G191100] or G_PHVUL.008G283801 [PHVUL.008G283801] or G_PHVUL.004G127500 [PHVUL.004G127500] or G_PHVUL.001G186100 [PHVUL.001G186100].
- GTP + oxaloacetate <=> CO2 + GDP + phosphoenolpyruvate in the cytosol. 4.1.1.32-RXN, encoded by G_PHVUL.003G285900 [PHVUL.003G285900] or G_PHVUL.002G139200 [PHVUL.002G139200] or G_PHVUL.002G317100 [PHVUL.002G317100].
- H+ + pyruvate + thiamine diphosphate => CO2 + 2-(alpha-hydroxyethyl)thiamine diphosphate in the cytosol. pyruvate:thiamin diphosphate acetaldehydetransferase, encoded by G_PHVUL.010G119600 [PHVUL.010G119600] or G_PHVUL.003G056300 [PHVUL.003G056300] or G_PHVUL.009G257800 [PHVUL.009G257800] or G_PHVUL.008G000800 [PHVUL.008G000800] or G_PHVUL.006G165600 [PHVUL.006G165600] or G_PHVUL.002G077600 [PHVUL.002G077600].
- 2-(alpha-hydroxyethyl)thiamine diphosphate + a [pyruvate dehydrogenase E2 protein] N6-lipoyl-L-lysine => thiamine diphosphate + a [pyruvate dehydrogenase E2 protein] N6-S-acetyldihydrolipoyl-L-lysine in the cytosol. 2-(alpha-hydroxyethyl)-TPP:[dihydrolipoyllysine-residue acetyltransferase]-lipoyllysine acetyltransferase, encoded by G_PHVUL.010G119600 [PHVUL.010G119600] or G_PHVUL.003G056300 [PHVUL.003G056300] or G_PHVUL.009G257800 [PHVUL.009G257800] or G_PHVUL.008G000800 [PHVUL.008G000800] or G_PHVUL.006G165600 [PHVUL.006G165600] or G_PHVUL.002G077600 [PHVUL.002G077600].

Subsystem: Glycolysis / Gluconeogenesis